A KEGG organism pathway
Organism: Melissococcus plutonius DAT561 (Prokaryotes > Bacteria > Bacilli > Melissococcus)
The steps and any description are KEGG's general ones. This genome's genes are matched to them by orthology.

Reaction sequence 1:
(1) D-Glucuronate <=> D-Fructuronate (R01482, EC 5.3.1.12). Catalysed by glucuronate isomerase: MPD5_1732.
(2) D-Fructuronate <=> D-Mannonate. D-Mannonate + NAD+ <=> D-Fructuronate + NADH + H+ (R02454, EC 1.1.1.57). Catalysed by fructuronate reductase: MPD5_0556.
(3) D-Mannonate <=> 2-Dehydro-3-deoxy-D-gluconate. D-Mannonate <=> 2-Dehydro-3-deoxy-D-gluconate + H2O (R05606, EC 4.2.1.8). Catalysed by mannonate dehydratase: MPD5_0557.
(4) 2-Dehydro-3-deoxy-D-gluconate <=> 2-Dehydro-3-deoxy-6-phospho-D-gluconate. ATP + 2-Dehydro-3-deoxy-D-gluconate <=> ADP + 2-Dehydro-3-deoxy-6-phospho-D-gluconate (R01541, EC 2.7.1.45). Catalysed by 2-dehydro-3-deoxygluconokinase: MPD5_0360.
(5) 2-Dehydro-3-deoxy-6-phospho-D-gluconate <=> Pyruvate + D-Glyceraldehyde 3-phosphate. 2-Dehydro-3-deoxy-6-phospho-D-gluconate <=> D-Glyceraldehyde 3-phosphate + Pyruvate (R05605, EC 4.1.2.14). Catalysed by 2-dehydro-3-deoxyphosphogluconate aldolase / (4S)-4-hydroxy-2-oxoglutarate aldolase: MPD5_0359.

Reaction sequence 2:
(1) D-Galacturonate <=> D-Tagaturonate (R01983, EC 5.3.1.12). Catalysed by glucuronate isomerase: MPD5_1732.
(2) D-Tagaturonate => D-Altronate. D-Altronate + NAD+ <=> D-Tagaturonate + NADH + H+ (R02555, EC 1.1.1.58). Catalysed by tagaturonate reductase: MPD5_1423.
(3) D-Altronate => 2-Dehydro-3-deoxy-D-gluconate. D-Altronate <=> 2-Dehydro-3-deoxy-D-gluconate + H2O (R01540, EC 4.2.1.7). Catalysed by altronate hydrolase: MPD5_1422.
(4) 2-Dehydro-3-deoxy-D-gluconate <=> 2-Dehydro-3-deoxy-6-phospho-D-gluconate. Reaction R01541 (MPD5_0360), as in step 4 of reaction sequence 1.
(5) 2-Dehydro-3-deoxy-6-phospho-D-gluconate <=> Pyruvate + D-Glyceraldehyde 3-phosphate. Reaction R05605 (MPD5_0359), as in step 5 of reaction sequence 1.

Further reactions:
  Pectin => Pectate. Pectin + n H2O <=> n Methanol + Pectate (R02362, EC 3.1.1.11). Catalysed by pectinesterase: MPD5_1432.
  D-Glucose 1-phosphate => UDP-glucose. UTP + D-Glucose 1-phosphate <=> Diphosphate + UDP-glucose (R00289, EC 2.7.7.9). Catalysed by UTP--glucose-1-phosphate uridylyltransferase: MPD5_1008.
  L-Xylulose <=> L-Xylulose 1-phosphate. ATP + L-Xylulose <=> ADP + L-Xylulose 1-phosphate (R01902, EC 2.7.1.5). Catalysed by rhamnulokinase: MPD5_0364.
  L-Xylulose 1-phosphate <=> Glycerone phosphate + Glycolaldehyde (R01785, EC 4.1.2.19). Catalysed by rhamnulose-1-phosphate aldolase: MPD5_0366.
  D-Xylose <=> D-Xylulose (R01432, EC 5.3.1.5). Catalysed by xylose isomerase: MPD5_1521.
  Pectate => 4-(4-Deoxy-alpha-D-gluc-4-enuronosyl)-D-galacturonate. Pectate <=> 4-(4-Deoxy-alpha-D-gluc-4-enuronosyl)-D-galacturonate + Pectate (R02361, EC 4.2.2.9). Catalysed by pectate disaccharide-lyase: MPD5_0537.
  5-Dehydro-4-deoxy-D-glucuronate <=> (4S)-4,6-Dihydroxy-2,5-dioxohexanoate (R04383, EC 5.3.1.17). Catalysed by 4-deoxy-L-threo-5-hexosulose-uronate ketol-isomerase: MPD5_0361.
  D-Ribulose 5-phosphate <=> D-Xylulose 5-phosphate (R01529, EC 5.1.3.1). Catalysed by ribulose-phosphate 3-epimerase: MPD5_0230.
  L-Arabinose <=> L-Ribulose (R01761, EC 5.3.1.4). Catalysed by L-arabinose isomerase: MPD5_1448.
  L-Ribulose 5-phosphate <=> D-Xylulose 5-phosphate (R05850, EC 5.1.3.4). Catalysed by L-ribulose-5-phosphate 4-epimerase: MPD5_0759.

This pathway is Pentose and glucuronate interconversions - Melissococcus plutonius DAT561.
KEGG pathway mpx00040
Class: Metabolism > Carbohydrate metabolism

Modules complete in this genome:
  Glucuronate degradation, glucuronate => pyruvate + glyceraldehyde-3P (M00061)
  Galacturonate degradation, bacteria, galacturonate => pyruvate + glyceraldehyde-3P (M00631)
